Organism: Rattus norvegicus
Category: Metabolic
Propagated by homology from PW022298

## Summary
A triglyceride (TG, triacylglycerol, TAG, or triacylglyceride) is an ester derived from glycerol and three fatty acids. Triglycerides are the main constituents of body fat in humans and other animals, as well as vegetable fat. They are also present in the blood to enable the bidirectional transference of adipose fat and blood glucose from the liver, and are a major component of human skin oils. (Wikipedia) De novo biosynthesis of triglycerides is also known as the phosphatidic acid pathway, and it is mainly associated with the liver and adipose tissue. All membrane-localized enzymes are coloured dark green in the image. First, dihydroxyacetone phosphate (or glycerone phosphate) from glycolysis is used by the cytosolic enzyme glycerol-3-phosphate dehydrogenase [NAD(+)] to synthesize sn-glycerol 3-phosphate. Second, the mitochondrial outer membrane enzyme glycerol-3-phosphate acyltransferase esterifies an acyl-group to the sn-1 position of sn-glycerol 3-phosphate to form 1-acyl-sn-glycerol 3-phosphate (lysophosphatidic acid or LPA). The next three steps are localized to the endoplasmic reticulum membrane. The enzyme 1-acyl-sn-glycerol-3-phosphate acyltransferase converts LPA into phosphatidic acid (1,2-diacyl-sn-glycerol 3-phosphate) by esterifying an acyl-group to the sn-2 position of the glycerol backbone. Next, magnesium-dependent phosphatidate phosphatase catalyzes the conversion of phosphatidic acid into diacylglycerol. Last, the enzyme diacylglycerol O-acyltransferase synthesizes triacylglycerol from diacylglycerol and a fatty acyl-CoA.

## Proteins
Glycerol-3-phosphate dehydrogenase [NAD(+)], cytoplasmic (Gpd1, Q5I0F4)

## Metabolites
cis-Vaccenoyl-CoA; Coenzyme A; DG(16:1(9Z)/24:1(15Z)/0:0); Dihydroxyacetone phosphate; Glycerol 3-phosphate; Hydrogen Ion; LysoPA(16:1(9Z)/0:0); NAD; NADH; Nervonoyl-CoA; PA(16:1(9Z)/24:1(15Z)); Palmitoleyl-CoA; Phosphate; TG(16:1(9Z)/24:1(15Z)/18:1(11Z)); Water

## Reactions among these elements
1. Dihydroxyacetone phosphate + NADH => Glycerol 3-phosphate + NAD; catalyst: Glycerol-3-phosphate dehydrogenase [NAD(+)], cytoplasmic
2. Palmitoleyl-CoA + Glycerol 3-phosphate => Coenzyme A + LysoPA(16:1(9Z)/0:0); catalyst: Glycerol-3-phosphate acyltransferase (Gpat2), glycerol-3-phosphate acyltransferase
3. LysoPA(16:1(9Z)/0:0) + Nervonoyl-CoA => Coenzyme A + PA(16:1(9Z)/24:1(15Z)); catalyst: 1-Acyl-sn-glycerol-3-phosphate acyltransferase
4. PA(16:1(9Z)/24:1(15Z)) + Water => DG(16:1(9Z)/24:1(15Z)/0:0) + Phosphate; catalyst: Phosphatidate phosphatase
5. DG(16:1(9Z)/24:1(15Z)/0:0) + cis-Vaccenoyl-CoA => TG(16:1(9Z)/24:1(15Z)/18:1(11Z)) + Coenzyme A; catalyst: Diacylglycerol O-acyltransferase

Pathway: De Novo Triacylglycerol Biosynthesis TG(16:1(9Z)/24:1(15Z)/18:1(11Z)) (PW172518)